# Degradation of aromatic compounds - Desulfovibrio fairfieldensis
KEGG pathway dfi01220
Organism: Desulfovibrio fairfieldensis (Prokaryotes > Bacteria > Thermodesulfobacteriota > Desulfovibrio)
The steps and any description are KEGG's general ones. This genome's genes are matched to them by orthology.
Class: Pathway map

Microorganisms are known to be capable of degrading diverse chemical substances including man-made chemicals in the environment that are mostly aromatic compounds. This diagram illustrates combination patterns of reaction modules for biodegradation of aromatic compounds, consisting of three main types of ring dihydroxylation modules, followed by meta- or ortho-cleavage modules, together with an optional preprocessing module for converting methyl group to carboxyl group on the aromatic ring.

Reactions:
Acetaldehyde => Acetyl-CoA. Acetaldehyde + CoA + NAD+ <=> Acetyl-CoA + NADH + H+ (R00228, EC 1.2.1.10). Catalysed by acetaldehyde dehydrogenase / alcohol dehydrogenase: AXF13_04215.
2-Carboxy-2,5-dihydro-5-oxofuran-2-acetate => 2-Oxo-2,3-dihydrofuran-5-acetate. 2-Carboxy-2,5-dihydro-5-oxofuran-2-acetate <=> 2-Oxo-2,3-dihydrofuran-5-acetate + CO2 (R03470, EC 4.1.1.44). Catalysed by 4-carboxymuconolactone decarboxylase: AXF13_02170, AXF13_06110.
Phenol => 4-Hydroxybenzoate. 4-Hydroxybenzoate <=> Phenol + CO2 (R01238, EC 4.1.1.61). Catalysed by flavin prenyltransferase: AXF13_14505.
epsilon-Caprolactone => 6-Hydroxyhexanoic acid. epsilon-Caprolactone + H2O <=> 6-Hydroxyhexanoic acid (R03751, EC 3.1.1.83). Catalysed by epsilon-lactone hydrolase: AXF13_11220.
(4R,7R)-4-Isopropenyl-7-methyl-2-oxo-oxepanone => (3R)-6-Hydroxy-3-isopropenyl-heptanoate. (4R,7R)-4-Isopropenyl-7-methyl-2-oxo-oxepanone + H2O <=> (3R)-6-Hydroxy-3-isopropenyl-heptanoate (R06390, EC 3.1.1.83). Catalysed by epsilon-lactone hydrolase: AXF13_11220.
1-Hydroxymethylnaphthalene => 1-Naphthaldehyde. 1-Hydroxymethylnaphthalene + NAD+ <=> 1-Naphthaldehyde + NADH + H+ (R06917, EC 1.1.1.1). Catalysed by acetaldehyde dehydrogenase / alcohol dehydrogenase: AXF13_04215; alcohol dehydrogenase: AXF13_01565.
(2-Naphthyl)methanol => 2-Naphthaldehyde. (2-Naphthyl)methanol + NAD+ <=> 2-Naphthaldehyde + NADH + H+ (R06927, EC 1.1.1.1). Catalysed by acetaldehyde dehydrogenase / alcohol dehydrogenase: AXF13_04215; alcohol dehydrogenase: AXF13_01565.
